One subsystem of AGORA2 Pseudomonas putida B6 2, a genome-scale metabolic model of Pseudomonas putida B6 2, version 2.01: 18 reactions and 35 genes.
Reactions are grouped by the subsystem they have in other AGORA2 strains.

1. aldehyde dehydrogenase (aminoacetaldehyde, nad[c]), EC 1.2.1.3
   Aminoacetaldehyde + Water + Nicotinamide adenine dinucleotide ⇌ Glycine + 2 proton + Nicotinamide adenine dinucleotide - reduced  (cytoplasm)
   Genes: KKK_RS03805 or KKK_RS07210 or KKK_RS15040 or KKK_RS02380 or KKK_RS26410 or KKK_RS06460 or KKK_RS06670 or KKK_RS29380 or KKK_RS11585 or KKK_RS24685 or KKK_RS14195

2. Acetyl-CoA:carbon-dioxide ligase (ADP-forming), EC 6.4.1.2
   Acetyl-CoA + Carboxybiotin-carboxyl-carrier protein → Holocarboxylase (biotin covalent bound to Lys residue of apoC) + Malonyl-CoA  (cytoplasm)
   Genes: KKK_RS17840 and KKK_RS19820

3. acetate kinase, EC 2.7.2.1
   Acetate + ATP ⇌ Acetyl phosphate + ADP  (cytoplasm)

4. phosphotransacetylase, EC 2.3.1.8
   Acetyl-CoA + hydrogenphosphate ⇌ Acetyl phosphate + Coenzyme A  (cytoplasm)
   Genes: KKK_RS28545

5. 2-Oxogluterate synthase, EC 1.2.4.2, 1.8.1.4, 2.3.1.61
   Carbon dioxide + Nicotinamide adenine dinucleotide - reduced + Succinyl-CoA → 2-Oxoglutarate + Coenzyme A + Nicotinamide adenine dinucleotide  (cytoplasm)
   Genes: KKK_RS04150 or KKK_RS04160 or KKK_RS04155

6. alcohol dehydrogenase (glycerol), EC 1.1.1.1
   D-Glyceraldehyde + proton + Nicotinamide adenine dinucleotide - reduced ⇌ Glycerol + Nicotinamide adenine dinucleotide  (cytoplasm)
   Genes: KKK_RS07220 or KKK_RS05780 or KKK_RS17470 or KKK_RS22820 or KKK_RS15675 or KKK_RS04035 or KKK_RS07705 or KKK_RS07055 or KKK_RS12615

7. Lactaldehyde Dehydrogenase, EC 1.2.1.22
   Water + (S)-lactaldehyde + Nicotinamide adenine dinucleotide → 2 proton + L-lactate + Nicotinamide adenine dinucleotide - reduced  (cytoplasm)
   Genes: KKK_RS26515 or KKK_RS07290

8. L-Lactate dehydrogenase, irreversible
   2 Ferricytochrome c + L-lactate → 2 Ferrocytochrome C + 2 proton + Pyruvate  (cytoplasm)
   Genes: KKK_RS22655

9. D-Lactate Dehydrogenase, EC 1.1.1.28
   D-lactate + Nicotinamide adenine dinucleotide ⇌ proton + Nicotinamide adenine dinucleotide - reduced + Pyruvate  (cytoplasm)
   Genes: KKK_RS19620

10. pyruvate oxidase, EC 1.2.3.3
   proton + O2 + hydrogenphosphate + Pyruvate → Acetyl phosphate + Carbon dioxide + Hydrogen peroxide  (cytoplasm)
   Genes: KKK_RS12745

11. L-Lactate dehydrogenase (ubiquinone), EC 1.1.2.3
   L-lactate + Ubiquinone-8 → Pyruvate + Ubiquinol-8  (cytoplasm)
   Genes: KKK_RS22655

12. L-Lactate dehydrogenase (menaquinone), EC 1.1.2.3
   L-lactate + Menaquinone 8 → Menaquinol 8 + Pyruvate  (cytoplasm)
   Genes: KKK_RS22655

13. Malic Enzyme (NADP), EC 1.1.1.40
   L-malate + Nicotinamide adenine dinucleotide phosphate → Carbon dioxide + Nicotinamide adenine dinucleotide phosphate - reduced + Pyruvate  (cytoplasm)
   Genes: KKK_RS24510

14. phosphoenolpyruvate carboxylase, reversible, EC 4.1.1.31
   proton + Oxaloacetate + hydrogenphosphate ⇌ Carbon dioxide + Water + Phosphoenolpyruvate  (cytoplasm)
   Genes: KKK_RS20050

15. D-Lactate dehydrogenase irreversible, EC 1.1.2.4, 1.1.2.5
   2 Ferricytochrome c + D-lactate → 2 Ferrocytochrome C + 2 proton + Pyruvate  (cytoplasm)
   Genes: KKK_RS19620

16. Hydroxyacylglutathione Hydrolase, EC 3.1.2.6
   Water + (R)-S-lactoylglutathionate(1-) → Reduced glutathione + proton + D-lactate  (cytoplasm)
   Genes: KKK_RS04440

17. Lactoylglutathione Lyase, EC 4.4.1.5
   Reduced glutathione + methylglyoxal → (R)-S-lactoylglutathionate(1-)  (cytoplasm)
   Genes: KKK_RS06230

18. D-lactate dehydrogenase, EC 1.1.2.4
   D-lactate + Ubiquinone-8 → Pyruvate + Ubiquinol-8  (cytoplasm)
   Genes: KKK_RS19620

Genes: KKK_RS03805, KKK_RS07210, KKK_RS15040, KKK_RS02380, KKK_RS26410, KKK_RS06460, KKK_RS06670, KKK_RS29380, KKK_RS11585, KKK_RS24685, KKK_RS14195, KKK_RS17840, KKK_RS19820, KKK_RS04150, KKK_RS04160, KKK_RS04155, KKK_RS07220, KKK_RS05780, KKK_RS17470, KKK_RS22820, KKK_RS15675, KKK_RS04035, KKK_RS07705, KKK_RS07055, KKK_RS12615, KKK_RS19620, KKK_RS04440, KKK_RS26515, KKK_RS07290, KKK_RS06230, KKK_RS22655, KKK_RS24510, KKK_RS20050, KKK_RS28545, KKK_RS12745

Subsystem: Pyruvate metabolism